MegaModel for ASV00074;seqs=453649;samples=728 from 1 members (ModelSEED/MicrobiomeNotebooks): Cell wall biosynthesis
Organism: Lachnospiraceae bacterium 5_1_63FAA
19 reactions and 12 genes.
The model file names no subsystems; reactions are grouped by the subsystem or pathway that their identifiers have in BiGG, VMH, KEGG or MetaCyc, so a group may be only a fragment of its pathway.

reaction | equation | compartment | EC | gene rule | PMID
CDPGLYCGPT: CDP-glycerol polyglycerophosphate glycerophosphotransferase | N-Acetyl-beta-D-mannosaminyl-1,4-N-acetyl-D- glucosaminyldiphosphoundecaprenol + 45 CDPglycerol ⇌ 45 CMP + 45 H+ + Prenol-45n teichoic acid | cytosol | - | (658089.3.peg.2042 and 658089.3.peg.2044) or (658089.3.peg.2053 and 658089.3.peg.2054) | -
ALAPGPL: D-alanine-polyphosphoribitol ligase | Prenol-45n teichoic acid + 45 D-alanine + 45 ATP → Prenol-45n teichoic acid-alanine substituted + 45 AMP + 45 H2O + 45 Diphosphate | cytosol | - | - | -
TECAAE: Teichoic acid D-alanine substituted export | Peptidoglycan polymer (n-1 subunits) + Prenol-45n teichoic acid-alanine substituted ⇌ glycerol teichoic acid (n=45), linked, D-ala substituted + Undecaprenyl phosphate | cytosol | - | 658089.3.peg.2047 | -
TECAGE: Teichoic acid glucose substituted export | Peptidoglycan polymer (n-1 subunits) + Prenol-45n teichoic acid-glucose substituted ⇌ glycerol teichoic acid (n=45), linked, glucose substituted + Undecaprenyl phosphate | cytosol | - | 658089.3.peg.2047 | -
TECAUE: Teichoic acid unsubstituted export | Peptidoglycan polymer (n-1 subunits) + Prenol-45n teichoic acid ⇌ glycerol teichoic acid (n=45), linked, unsubstituted + Undecaprenyl phosphate | cytosol | - | 658089.3.peg.2047 | -
PGPGT: Polyglycerol-phosphate alpha-glucosyltransferase | 45 UDPglucose + Prenol-45n teichoic acid ⇌ Prenol-45n teichoic acid-glucose substituted + 45 H+ + 45 UDP | cytosol | - | - | -
HDG3PACT: Hexadecanoyl(palmitoyl)-glycerol-3-phosphate O-acyltransferase | Glycerol 3-phosphate + fa6coa,Iso-C16:0 CoA Isohexadecanoyl-CoA ⇌ 1-hexadecanoyl-sn-glycerol 3-phosphate + CoA | cytosol | - | 658089.3.peg.1720 and 658089.3.peg.1831 | -
PEPGLY: Peptidoglycan subunit synthesis | Peptidoglycan polymer (n-1 subunits) + H+ + Undecaprenyl-diphospho-N-acetylmuramoyl-(N-acetylglucosamine)-L-ala-D-glu-meso-2,6-diaminopimeloyl-D-ala-D-ala → Peptidoglycan polymer (n subunits) + Undecaprenyl diphosphate + CO2 | cytosol | - | 658089.3.peg.2716 or (658089.3.peg.962 and 658089.3.peg.963) | -
TDG3PACT: Tetradecanoyl-CoA(myristoyl)-glycerol-3-phosphate O-acyltransferase | Glycerol 3-phosphate + Tetradecanoyl-CoA (n-C14:0CoA) ⇌ 1-tetradecanoyl-sn-glycerol 3-phosphate + CoA | cytosol | - | 658089.3.peg.1720 and 658089.3.peg.1831 | -
TECA1S140: myristoyl-lipoteichoic acid synthesis (n=24), linked, unsubstituted | Diglucosyl-1,2 dimyristoylglycerol + 24 CDPglycerol ⇌ Myristoyllipoteichoic acid (n=24), linked, unsubstituted + 24 CMP + 24 H+ | cytosol | 2.7.8.12 | (658089.3.peg.2042 and 658089.3.peg.2044) or (658089.3.peg.2053 and 658089.3.peg.2054) | -
TECA1S160: palmitoyl-lipoteichoic acid synthesis (n=24), linked, unsubstituted | Diglucosyl-1,2 dipalmitoylglycerol + 24 CDPglycerol ⇌ Palmitoyllipoteichoic acid (n=24), linked, unsubstituted + 24 CMP + 24 H+ | cytosol | 2.7.8.12 | (658089.3.peg.2042 and 658089.3.peg.2044) or (658089.3.peg.2053 and 658089.3.peg.2054) | -
TECA1S180: stearoyl-lipoteichoic acid synthesis (n=24), linked, unsubstituted | Diglucosyl-1,2 distearoylglycerol + 24 CDPglycerol ⇌ Stearoyllipoteichoic acid (n=24), linked, unsubstituted + 24 CMP + 24 H+ | cytosol | 2.7.8.12 | (658089.3.peg.2042 and 658089.3.peg.2044) or (658089.3.peg.2053 and 658089.3.peg.2054) | -
TECA1SAI15: anteisopentadecanoyl-lipoteichoic acid synthesis (n=24), linked, unsubstituted | Diglucosyl-1,2 dianteisopentadecanoylglycerol + 24 CDPglycerol ⇌ Anteisopentadecanoyllipoteichoic acid (n=24), linked, unsubstituted + 24 CMP + 24 H+ | cytosol | 2.7.8.12 | (658089.3.peg.2042 and 658089.3.peg.2044) or (658089.3.peg.2053 and 658089.3.peg.2054) | -
TECA1SAI17: anteisoheptadecanoyl-lipoteichoic acid synthesis (n=24), linked, unsubstituted | Diglucosyl-1,2 dianteisoheptadecanoylglycerol + 24 CDPglycerol ⇌ Anteisoheptadecanoyllipoteichoic acid (n=24), linked, unsubstituted + 24 CMP + 24 H+ | cytosol | 2.7.8.12 | (658089.3.peg.2042 and 658089.3.peg.2044) or (658089.3.peg.2053 and 658089.3.peg.2054) | -
TECA1SI14: isotetradecanoyl-lipoteichoic acid synthesis (n=24), linked, unsubstituted | Diglucosyl-1,2 diisotetradecanoylglycerol + 24 CDPglycerol ⇌ Isotetradecanoyllipoteichoic acid (n=24), linked, unsubstituted + 24 CMP + 24 H+ | cytosol | 2.7.8.12 | (658089.3.peg.2042 and 658089.3.peg.2044) or (658089.3.peg.2053 and 658089.3.peg.2054) | -
TECA1SI15: isopentadecanoyl-lipoteichoic acid synthesis (n=24), linked, unsubstituted | Diglucosyl-1,2 diisopentadecanoylglycerol + 24 CDPglycerol ⇌ Isopentadecanoyllipoteichoic acid (n=24), linked, unsubstituted + 24 CMP + 24 H+ | cytosol | 2.7.8.12 | (658089.3.peg.2042 and 658089.3.peg.2044) or (658089.3.peg.2053 and 658089.3.peg.2054) | -
TECA1SI16: isohexadecanoyl-lipoteichoic acid synthesis (n=24), linked, unsubstituted | Diglucosyl-1,2 diisohexadecanoylglycerol + 24 CDPglycerol ⇌ Isohexadecanoyllipoteichoic acid (n=24), linked, unsubstituted + 24 CMP + 24 H+ | cytosol | 2.7.8.12 | (658089.3.peg.2042 and 658089.3.peg.2044) or (658089.3.peg.2053 and 658089.3.peg.2054) | -
TECA1SI17: isoheptadecanoyl-lipoteichoic acid synthesis (n=24), linked, unsubstituted | Diglucosyl-1,2 diisoheptadecanoylglycerol + 24 CDPglycerol ⇌ Isoheptadecanoyllipoteichoic acid (n=24), linked, unsubstituted + 24 CMP + 24 H+ | cytosol | 2.7.8.12 | (658089.3.peg.2042 and 658089.3.peg.2044) or (658089.3.peg.2053 and 658089.3.peg.2054) | -
TECA4S: Minor teichoic acid synthesis (n=30) | 30 UDP-N-acetyl-D-galactosamine(2-) + H2O + 30 UDPglucose ⇌ minor teichoic acid (acetylgalactosamine glucose phosphate, n=30) + 30 UDP + 30 UMP | cytosol | - | 658089.3.peg.2051 and 658089.3.peg.2052 | -

Genes: 658089.3.peg.2042, 658089.3.peg.2044, 658089.3.peg.2053, 658089.3.peg.2054, 658089.3.peg.1720, 658089.3.peg.1831, 658089.3.peg.2716, 658089.3.peg.962, 658089.3.peg.963, 658089.3.peg.2051, 658089.3.peg.2052, 658089.3.peg.2047